TRANSPORT, MITOCHONDRIAL in an organism or community that the file does not name (part 1 of 2)
Subsystem of reduced_model_CF_WT_P2_Bio143 (LewisLabUCSD/iCHO3K), a genome-scale metabolic model of an organism or community that the file does not name. It holds 314 reactions and 72 genes.

1. 11-deoxycorticosterone intracellular transport (11DOCRTSTRNtm)
   11-deoxycorticosterone [cytosol] <=> 11-deoxycorticosterone [mitochondrion]

2. transport of 3aib D into mitochondria (3AIB_Dtm)
   d-3-amino-isobutanoate [cytosol] <=> d-3-amino-isobutanoate [mitochondrion]

3. 3-methyl-2-oxobutanoate mitochondrial transport via proton symport (3MOBt2im)
   H+ [cytosol] + 3-methyl-2-oxobutanoate [cytosol] <=> H+ [mitochondrion] + 3-methyl-2-oxobutanoate [mitochondrion]

4. 3-Methyl-2-oxopentanoate mitochondrial transport via proton symport (3MOPt2im)
   H+ [cytosol] + (s)-3-methyl-2-oxopentanoate [cytosol] <=> H+ [mitochondrion] + (s)-3-methyl-2-oxopentanoate [mitochondrion]

5. 4-methyl-2-oxopentanoate mitochondrial transport via proton symport (4MOPt2im)
   H+ [cytosol] + 4-methyl-2-oxopentanoate [cytosol] <=> H+ [mitochondrion] + 4-methyl-2-oxopentanoate [mitochondrion]

6. 4-methylpentanal transport (mitochondria) (4MPTNLtm)
   4-methylpentanal [cytosol] <=> 4-methylpentanal [mitochondrion]

7. Transport of 5, 8, 11, 14, 17-Eicosapentenoic Acid, Mitochondrial (5EIPENCtm)
   H+ [cytosol] + 5,8,11,14,17-eicosapentenoic acid [mitochondrion] => H+ [mitochondrion] + 5,8,11,14,17-eicosapentenoic acid [cytosol]
   Genes: Ucp1

8. Acetoacetate mitochondrial transport via H+ symport (ACACt2m)
   H+ [cytosol] + acetoacetate [cytosol] <=> H+ [mitochondrion] + acetoacetate [mitochondrion]
   Genes: Slc16a1

9. acetaldehyde mitochondrial diffusion (ACALDtm)
   acetaldehyde [mitochondrion] <=> acetaldehyde [cytosol]

10. acetone mitochondrial transport via proton symport (ACETONEt2m)
   H+ [cytosol] + Acetone [cytosol] <=> H+ [mitochondrion] + Acetone [mitochondrion]
   Genes: Slc16a1

11. O-acetylcarnintine transport into mitochondria via diffusion (ACRNtm)
   o acetylcarnitine c9h17no4 [cytosol] => o acetylcarnitine c9h17no4 [mitochondrion]
   Genes: Slc25a20

12. Mitochondrial Carrier (Mc) Tcdb:2.A.29.8.3 (r2433)
   o acetylcarnitine c9h17no4 [cytosol] + l-carnitine [mitochondrion] <=> o acetylcarnitine c9h17no4 [mitochondrion] + l-carnitine [cytosol]
   Genes: Slc25a20

13. HMR 2603 (HMR_2603)
   l-carnitine [cytosol] + Lauroylcarnitine [mitochondrion] <=> l-carnitine [mitochondrion] + Lauroylcarnitine [cytosol]
   Genes: Slc25a20

14. L-carnitine transport out of mitochondria via diffusion (CRNtim)
   l-carnitine [mitochondrion] => l-carnitine [cytosol]
   Genes: Slc25a20

15. HMR_2606
   l-carnitine [cytosol] + tridecanoylcarnitine [mitochondrion] <=> l-carnitine [mitochondrion] + tridecanoylcarnitine [cytosol]
   Genes: Slc25a20

16. Carnitine O-Acetyltransferase (HMR_2604)
   CoA + Lauroylcarnitine <=> l-carnitine + dodecanoyl-coa (n-c12:0coa)  (mitochondrion)
   Genes: Crat or Cpt2

17. Carnitine O-Acetyltransferase (HMR_2607)
   CoA + tridecanoylcarnitine <=> l-carnitine + tridecanoyl coenzyme a  (mitochondrion)
   Genes: Crat or Cpt2

18. HMR 2609 (HMR_2609)
   l-carnitine [cytosol] + tetradecanoylcarnitine [mitochondrion] <=> l-carnitine [mitochondrion] + tetradecanoylcarnitine [cytosol]
   Genes: Slc25a20

19. Carnitine O-Acetyltransferase (HMR_2613)
   2 H+ + l-carnitine + 9e-tetradecenoyl coenzyme a <=> CoA + tetradecanoylcarnitine  (mitochondrion)
   Genes: Crat or Cpt2

20. HMR_2616
   l-carnitine [cytosol] + tetradecenoylcarnitine(7) [mitochondrion] <=> l-carnitine [mitochondrion] + tetradecenoylcarnitine(7) [cytosol]
   Genes: Slc25a20

21. Carnitine O-Acetyltransferase (HMR_2618)
   l-carnitine + cis-7-tetradecenoyl-CoA <=> CoA + tetradecenoylcarnitine(7)  (mitochondrion)
   Genes: Crat or Cpt2

22. HMR 2621 (HMR_2621)
   l-carnitine [cytosol] + tetradecenoylcarnitine(9) [mitochondrion] <=> l-carnitine [mitochondrion] + tetradecenoylcarnitine(9) [cytosol]
   Genes: Slc25a20

23. Carnitine O-Acetyltransferase (HMR_2622)
   l-carnitine + (5Z)-tetradecenoyl-CoA(4-) <=> CoA + tetradecenoylcarnitine(9)  (mitochondrion)
   Genes: Crat or Cpt2

24. HMR 2624 (HMR_2624)
   l-carnitine [cytosol] + pendtadenoyl carnitine [mitochondrion] <=> l-carnitine [mitochondrion] + pendtadenoyl carnitine [cytosol]
   Genes: Slc25a20

25. HMR 2634 (HMR_2634)
   l-carnitine [cytosol] + trans-hexadec-2-enoyl carnitine [mitochondrion] <=> l-carnitine [mitochondrion] + trans-hexadec-2-enoyl carnitine [cytosol]
   Genes: Slc25a20

26. Carnitine O-Acetyltransferase (HMR_2635)
   l-carnitine + 7z-hexadecenoyl coenzyme a <=> CoA + trans-hexadec-2-enoyl carnitine  (mitochondrion)
   Genes: Crat or Cpt2

27. HMR 2644 (HMR_2644)
   l-carnitine [cytosol] + heptadecanoyl carnitine [mitochondrion] <=> l-carnitine [mitochondrion] + heptadecanoyl carnitine [cytosol]
   Genes: Slc25a20

28. HMR_2655
   l-carnitine [cytosol] + stearoylcarnitine [mitochondrion] <=> l-carnitine [mitochondrion] + stearoylcarnitine [cytosol]
   Genes: Slc25a20

29. Carnitine O-Acetyltransferase (HMR_2659)
   l-carnitine + 13z-octadecenoyl coenzyme a <=> CoA + octadecenoyl carnitine  (mitochondrion)
   Genes: Crat or Cpt2

30. Mitochondrial Carrier (Mc) Tcdb:2.A.29.8.3 (r2436)
   l-carnitine [mitochondrion] + octadecenoyl carnitine [cytosol] <=> l-carnitine [cytosol] + octadecenoyl carnitine [mitochondrion]
   Genes: Slc25a20

31. HMR 2661 (HMR_2661)
   l-carnitine [cytosol] + Vaccenyl carnitine [mitochondrion] <=> l-carnitine [mitochondrion] + Vaccenyl carnitine [cytosol]
   Genes: Slc25a20

32. Carnitine O-Acetyltransferase (HMR_2662)
   CoA + Vaccenyl carnitine <=> l-carnitine + cis-vaccenoyl CoA  (mitochondrion)
   Genes: Crat or Cpt2

33. HMR 2667 (HMR_2667)
   l-carnitine [mitochondrion] + elaidic carnitine [cytosol] <=> l-carnitine [cytosol] + elaidic carnitine [mitochondrion]
   Genes: Slc25a20

34. HMR 2670 (HMR_2670)
   l-carnitine [cytosol] + octadecenoylcarnitine(11) [mitochondrion] <=> l-carnitine [mitochondrion] + octadecenoylcarnitine(11) [cytosol]
   Genes: Slc25a20

35. Carnitine O-Acetyltransferase (HMR_2668)
   l-carnitine + 9e-octadecenoic acid <=> CoA + elaidic carnitine  (mitochondrion)
   Genes: Crat or Cpt2

36. Carnitine O-Acetyltransferase (HMR_2671)
   l-carnitine + (7Z)-octadecenoyl-CoA <=> CoA + octadecenoylcarnitine(11)  (mitochondrion)
   Genes: Crat or Cpt2

37. HMR 2673 (HMR_2673)
   l-carnitine [mitochondrion] + linoelaidyl carnitine [cytosol] <=> l-carnitine [cytosol] + linoelaidyl carnitine [mitochondrion]
   Genes: Slc25a20

38. HMR 2676 (HMR_2676)
   l-carnitine [cytosol] + nonadecanoylcarnitine [mitochondrion] <=> l-carnitine [mitochondrion] + nonadecanoylcarnitine [cytosol]
   Genes: Slc25a20

39. Carnitine O-Acetyltransferase (HMR_2677)
   CoA + nonadecanoylcarnitine <=> l-carnitine + nonadecanoyl coenzyme a  (mitochondrion)
   Genes: Crat or Cpt2

40. HMR 2679 (HMR_2679)
   l-carnitine [cytosol] + arachidyl carnitine [mitochondrion] <=> l-carnitine [mitochondrion] + arachidyl carnitine [cytosol]
   Genes: Slc25a20

41. HMR 2682 (HMR_2682)
   l-carnitine [cytosol] + eicosenoylcarnitine(7) [mitochondrion] <=> l-carnitine [mitochondrion] + eicosenoylcarnitine(7) [cytosol]
   Genes: Slc25a20

42. Carnitine O-Acetyltransferase (HMR_2683)
   l-carnitine + 13z-eicosenoyl coenzyme a <=> CoA + eicosenoylcarnitine(7)  (mitochondrion)
   Genes: Crat or Cpt2

43. HMR 2685 (HMR_2685)
   l-carnitine [cytosol] + eicosenoylcarnitine(9) [mitochondrion] <=> l-carnitine [mitochondrion] + eicosenoylcarnitine(9) [cytosol]
   Genes: Slc25a20

44. Carnitine O-Acetyltransferase (HMR_2686)
   l-carnitine + 11z-eicosenoyl coenzyme a <=> CoA + eicosenoylcarnitine(9)  (mitochondrion)
   Genes: Crat or Cpt2

45. HMR 2688 (HMR_2688)
   l-carnitine [cytosol] + eicosenoylcarnitine(11) [mitochondrion] <=> l-carnitine [mitochondrion] + eicosenoylcarnitine(11) [cytosol]
   Genes: Slc25a20

46. Carnitine O-Acetyltransferase (HMR_2689)
   l-carnitine + 9z-eicosenoyl coenzyme a <=> CoA + eicosenoylcarnitine(11)  (mitochondrion)
   Genes: Crat or Cpt2

47. HMR 2691 (HMR_2691)
   l-carnitine [mitochondrion] + 8z,11z-eicosadienoylcarnitine [cytosol] <=> l-carnitine [cytosol] + 8z,11z-eicosadienoylcarnitine [mitochondrion]
   Genes: Slc25a20

48. Carnitine O-Acetyltransferase (HMR_2692)
   l-carnitine + 8z,11z-eicosadienoyl coenzyme a <=> CoA + 8z,11z-eicosadienoylcarnitine  (mitochondrion)
   Genes: Crat or Cpt2

49. HMR 2695 (HMR_2695)
   l-carnitine [mitochondrion] + 5z,8z,11z-eicosatrienoylcarnitine [cytosol] <=> l-carnitine [cytosol] + 5z,8z,11z-eicosatrienoylcarnitine [mitochondrion]
   Genes: Slc25a20

50. Carnitine O-Acetyltransferase (HMR_2697)
   l-carnitine + 5z,8z,11z-eicosatrienoyl coenzyme a <=> CoA + 5z,8z,11z-eicosatrienoylcarnitine  (mitochondrion)
   Genes: Crat or Cpt2

51. HMR 2700 (HMR_2700)
   l-carnitine [cytosol] + heneicosanoylcarnitine [mitochondrion] <=> l-carnitine [mitochondrion] + heneicosanoylcarnitine [cytosol]
   Genes: Slc25a20

52. Carnitine O-Acetyltransferase (HMR_2701)
   CoA + heneicosanoylcarnitine <=> l-carnitine + heneicosanoyl coenzyme a  (mitochondrion)
   Genes: Crat or Cpt2

53. HMR 2703 (HMR_2703)
   l-carnitine [cytosol] + docosanoylcarnitine [mitochondrion] <=> l-carnitine [mitochondrion] + docosanoylcarnitine [cytosol]
   Genes: Slc25a20

54. Carnitine O-Acetyltransferase (HMR_2704)
   CoA + docosanoylcarnitine <=> l-carnitine + docosanoyl coenzyme a  (mitochondrion)
   Genes: Crat or Cpt2

55. HMR 2706 (HMR_2706)
   l-carnitine [cytosol] + docosenoylcarnitine [mitochondrion] <=> l-carnitine [mitochondrion] + docosenoylcarnitine [cytosol]
   Genes: Slc25a20

56. Carnitine O-Acetyltransferase (HMR_2707)
   l-carnitine + Docosenoyl-CoA <=> CoA + docosenoylcarnitine  (mitochondrion)
   Genes: Crat or Cpt2

57. HMR 2709 (HMR_2709)
   l-carnitine [cytosol] + docosenoylcarnitine(11) [mitochondrion] <=> l-carnitine [mitochondrion] + docosenoylcarnitine(11) [cytosol]
   Genes: Slc25a20

58. Carnitine O-Acetyltransferase (HMR_2710)
   l-carnitine + 11z-docosenoyl coenzyme a <=> CoA + docosenoylcarnitine(11)  (mitochondrion)
   Genes: Crat or Cpt2

59. HMR 2712 (HMR_2712)
   l-carnitine [cytosol] + octadecatrienoylcarnitine [mitochondrion] <=> l-carnitine [mitochondrion] + octadecatrienoylcarnitine [cytosol]
   Genes: Slc25a20

60. Carnitine O-Acetyltransferase (HMR_2713)
   CoA + octadecatrienoylcarnitine <=> l-carnitine + (9Z,12Z,15Z-Octadecatrienoyl) coenzyme A  (mitochondrion)
   Genes: Crat or Cpt2

61. HMR 2715 (HMR_2715)
   l-carnitine [mitochondrion] + stearidonyl carnitine [cytosol] <=> l-carnitine [cytosol] + stearidonyl carnitine [mitochondrion]
   Genes: Slc25a20

62. HMR 2718 (HMR_2718)
   l-carnitine [mitochondrion] + eicosatetranoyl carnitine [cytosol] <=> l-carnitine [cytosol] + eicosatetranoyl carnitine [mitochondrion]
   Genes: Slc25a20

63. HMR 2722 (HMR_2722)
   l-carnitine [mitochondrion] + O-timnodonyl-L-carnitine [cytosol] <=> l-carnitine [cytosol] + O-timnodonyl-L-carnitine [mitochondrion]
   Genes: Slc25a20

64. HMR 2727 (HMR_2727)
   l-carnitine [mitochondrion] + clupanodonyl carnitine [cytosol] <=> l-carnitine [cytosol] + clupanodonyl carnitine [mitochondrion]
   Genes: Slc25a20

65. HMR 2731 (HMR_2731)
   l-carnitine [cytosol] + cervonyl carnitine [mitochondrion] <=> l-carnitine [mitochondrion] + cervonyl carnitine [cytosol]
   Genes: Slc25a20

66. HMR 2734 (HMR_2734)
   l-carnitine [mitochondrion] + 11z,14z,17z-eicosatrienoylcarnitine [cytosol] <=> l-carnitine [cytosol] + 11z,14z,17z-eicosatrienoylcarnitine [mitochondrion]
   Genes: Slc25a20

67. Carnitine O-Acetyltransferase (HMR_2735)
   l-carnitine + 11z,14z,17z-eicosatrienoyl coenzyme a <=> CoA + 11z,14z,17z-eicosatrienoylcarnitine  (mitochondrion)
   Genes: Crat or Cpt2

68. HMR 2737 (HMR_2737)
   l-carnitine [mitochondrion] + 13z,16z,19z-docosatrienoylcarnitine [cytosol] <=> l-carnitine [cytosol] + 13z,16z,19z-docosatrienoylcarnitine [mitochondrion]
   Genes: Slc25a20

69. Carnitine O-Acetyltransferase (HMR_2738)
   l-carnitine + 13z,16z,19z-docosatrienoyl coenzyme a <=> CoA + 13z,16z,19z-docosatrienoylcarnitine  (mitochondrion)
   Genes: Crat or Cpt2

70. HMR 2740 (HMR_2740)
   l-carnitine [mitochondrion] + 10z,13z,16z,19z-docosatetraenoylcarnitine [cytosol] <=> l-carnitine [cytosol] + 10z,13z,16z,19z-docosatetraenoylcarnitine [mitochondrion]
   Genes: Slc25a20

71. Carnitine O-Acetyltransferase (HMR_2741)
   l-carnitine + 10z,13z,16z,19z-docosatetraenoyl coenzyme a <=> CoA + 10z,13z,16z,19z-docosatetraenoylcarnitine  (mitochondrion)
   Genes: Crat or Cpt2

72. HMR_2744
   l-carnitine [cytosol] + linoleyl carnitine [mitochondrion] <=> l-carnitine [mitochondrion] + linoleyl carnitine [cytosol]
   Genes: Slc25a20

73. HMR_2748
   l-carnitine [cytosol] + gamma-linolenyl carnitine [mitochondrion] <=> l-carnitine [mitochondrion] + gamma-linolenyl carnitine [cytosol]
   Genes: Slc25a20

74. HMR 2753 (HMR_2753)
   l-carnitine [cytosol] + O-dihomo-gamma-linolenyl-L-carnitine [mitochondrion] <=> l-carnitine [mitochondrion] + O-dihomo-gamma-linolenyl-L-carnitine [cytosol]
   Genes: Slc25a20

75. HMR 2757 (HMR_2757)
   l-carnitine [cytosol] + c20:4 carnitine [mitochondrion] <=> l-carnitine [mitochondrion] + c20:4 carnitine [cytosol]
   Genes: Slc25a20

76. HMR 2760 (HMR_2760)
   l-carnitine [cytosol] + Docosa-4,7,10,13,16-pentaenoyl carnitine [mitochondrion] <=> l-carnitine [mitochondrion] + Docosa-4,7,10,13,16-pentaenoyl carnitine [cytosol]
   Genes: Slc25a20

77. HMR 2769 (HMR_2769)
   l-carnitine [cytosol] + 11z,14z-eicosadienoylcarnitine [mitochondrion] <=> l-carnitine [mitochondrion] + 11z,14z-eicosadienoylcarnitine [cytosol]
   Genes: Slc25a20

78. Carnitine O-Acetyltransferase (HMR_2770)
   l-carnitine + (11z,14z)-icosadienoyl coenzyme a <=> CoA + 11z,14z-eicosadienoylcarnitine  (mitochondrion)
   Genes: Crat or Cpt2

79. HMR 2772 (HMR_2772)
   l-carnitine [mitochondrion] + 13z,16z-docosadienoylcarnitine [cytosol] <=> l-carnitine [cytosol] + 13z,16z-docosadienoylcarnitine [mitochondrion]
   Genes: Slc25a20

80. Carnitine O-Acetyltransferase (HMR_2773)
   l-carnitine + 13z,16z-docosadienoyl coenzyme a <=> CoA + H+ + 13z,16z-docosadienoylcarnitine  (mitochondrion)
   Genes: Crat or Cpt2

81. HMR 2775 (HMR_2775)
   l-carnitine [mitochondrion] + 10z,13z,16z-docosatrienoylcarnitine [cytosol] <=> l-carnitine [cytosol] + 10z,13z,16z-docosatrienoylcarnitine [mitochondrion]
   Genes: Slc25a20

82. Carnitine O-Acetyltransferase (HMR_2776)
   l-carnitine + 10z,13z,16z-docosatrienoyl coenzyme a <=> CoA + 10z,13z,16z-docosatrienoylcarnitine  (mitochondrion)
   Genes: Crat or Cpt2

83. carnitine/acyl carnitine translocase, peroxisome (r1008)
   l-carnitine [cytosol] + c20:4 carnitine [peroxisome] => l-carnitine [peroxisome] + c20:4 carnitine [cytosol]

84. Mitochondrial Carrier (Mc) Tcdb:2.A.29.8.3 (r2434)
   l-carnitine [mitochondrion] + octanoyl carnitine [cytosol] <=> l-carnitine [cytosol] + octanoyl carnitine [mitochondrion]
   Genes: Slc25a20

85. Mitochondrial Carrier (Mc) Tcdb:2.A.29.8.3 (r2435)
   l-carnitine [mitochondrion] + L-Palmitoylcarnitine [cytosol] <=> l-carnitine [cytosol] + L-Palmitoylcarnitine [mitochondrion]
   Genes: Slc25a20

86. Mitochondrial Carrier (Mc) Tcdb:2.A.29.8.3 (r2437)
   l-carnitine [mitochondrion] + propionyl-carnitine [cytosol] <=> l-carnitine [cytosol] + propionyl-carnitine [mitochondrion]
   Genes: Slc25a20

87. Mitochondrial Carrier (Mc) Tcdb:2.A.29.8.3 (r2438)
   butyryl carnitine [cytosol] + l-carnitine [mitochondrion] <=> l-carnitine [cytosol] + butyryl carnitine [mitochondrion]
   Genes: Slc25a20

88. acetate mitochondrial transport via proton symport (ACt2m)
   H+ [cytosol] + acetate [cytosol] <=> H+ [mitochondrion] + acetate [mitochondrion]
   Genes: Slc16a1

89. adenosine facilated transport in mitochondria (ADNtm)
   adenosine [cytosol] <=> adenosine [mitochondrion]
   Genes: LOC100754792

90. diffusion of S-Adenosyl-L-homocysteine (AHCYStd)
   s-adenosyl-l-homocysteine [mitochondrion] <=> s-adenosyl-l-homocysteine [cytosol]

91. S-Adenosyl-L-methionine reversible transport, mitochondrial (AMETt2m)
   s-adenosyl-l-methionine [cytosol] + s-adenosyl-l-homocysteine [mitochondrion] <=> s-adenosyl-l-homocysteine [cytosol] + s-adenosyl-l-methionine [mitochondrion]
   Genes: Slc25a26

92. diffusion of S-Adenosyl-L-methionine (AMETtd)
   s-adenosyl-l-methionine [cytosol] <=> s-adenosyl-l-methionine [mitochondrion]
   Genes: Slc25a26

93. aldosterone intracellular transport (ALDSTRNtm)
   aldstrn c [cytosol] <=> aldstrn c [mitochondrion]

94. L-asparagine transport, mitochondrial (ASNtm)
   l-asparagine [cytosol] => l-asparagine [mitochondrion]

95. ADP/ATP transporter, mitochondrial (ATPtm), EC 2.7.4.6
   adp c10h12n5o10p2 [cytosol] + atp c10h12n5o13p3 [mitochondrion] => atp c10h12n5o13p3 [cytosol] + adp c10h12n5o10p2 [mitochondrion]
   Genes: Slc25a31 or Slc25a5 or Slc25a4 or Slc25a42 or LOC100761654

96. (R)-3-Hydroxybutanoate mitochondrial transport via H+ symport (BHBtm)
   H+ [cytosol] + (r)-3-hydroxybutanoate [cytosol] <=> H+ [mitochondrion] + (r)-3-hydroxybutanoate [mitochondrion]

97. BiGGEx08
   nicotinamide [mitochondrion] <=> nicotinamide [extracellular space]
   Genes: Abcc4 or Abcc5

98. Butyrate mitochondrial transport via proton symport, reversible (BUTt2m)
   H+ [cytosol] + butyrate (n-c4:0) [cytosol] <=> H+ [mitochondrion] + butyrate (n-c4:0) [mitochondrion]
   Genes: Slc16a1

99. Cob(II)alamine transport, mitochondrial (CBL2tm)
   cob ii alamin c62h88con13o14p [cytosol] => cob ii alamin c62h88con13o14p [mitochondrion]
   Genes: Mmaa

100. choline transport via diffusion (cytosol to mitochondria) (CHLtm)
   H+ [mitochondrion] + choline c5h14no [cytosol] <=> H+ [cytosol] + choline c5h14no [mitochondrion]
   Genes: Slc44a1

101. cholesterol intracellular transport (CHSTEROLt1)
   chsterol c [lysosome] <=> chsterol c [mitochondrion]
   Genes: Stard3

102. cholesterol intracellular transport (CHSTEROLt2)
   chsterol c [endoplasmic reticulum] <=> chsterol c [mitochondrion]
   Genes: Stard3

103. cholesterol intracellular transport (CHSTEROLt3)
   chsterol c [cytosol] <=> chsterol c [mitochondrion]
   Genes: Stard3

104. CTP diffusion in mitochondrion (CTPtm)
   ctp c9h12n3o14p3 [cytosol] <=> ctp c9h12n3o14p3 [mitochondrion]
   Genes: Slc25a36

105. Cyanide transport via diffusion (mitochondrial) (CYANtm)
   hydrogen cyanide [cytosol] <=> hydrogen cyanide [mitochondrion]

106. cytidine facilated transport in mitochondria (CYTDtm)
   cytidine [cytosol] <=> cytidine [mitochondrion]
   Genes: LOC100754792

107. diacylglycerol mitochondrion transport (DAG_Hstem)
   Diacylglycerol [cytosol] => Diacylglycerol [mitochondrion]
   Genes: LOC100765800 or LOC100766093

108. deoxycytidine facilated transport in mitochondria (DCYTtm)
   deoxycytidine [cytosol] <=> deoxycytidine [mitochondrion]
   Genes: LOC100754792

109. lipid, flip-flop intracellular transport (DECDPtm)
   all trans decaprenyl diphosphate [cytosol] <=> all trans decaprenyl diphosphate [mitochondrion]

110. deoyguanosine transport in mitochondria (DGSNtm)
   deoxyguanosine [cytosol] <=> deoxyguanosine [mitochondrion]

111. D-lactate transport, mitochondrial (D_LACtm)
   H+ [cytosol] + (r)-lactate [cytosol] <=> H+ [mitochondrion] + (r)-lactate [mitochondrion]
   Genes: Slc16a1

112. dATP transport via ADP antiport (DNDPt1m)
   adp c10h12n5o10p2 [mitochondrion] + datp c10h12n5o12p3 [cytosol] => adp c10h12n5o10p2 [cytosol] + datp c10h12n5o12p3 [mitochondrion]
   Genes: Slc25a19

113. dATP transport via ATP antiport (DNDPt2m)
   atp c10h12n5o13p3 [mitochondrion] + datp c10h12n5o12p3 [cytosol] => atp c10h12n5o13p3 [cytosol] + datp c10h12n5o12p3 [mitochondrion]
   Genes: Slc25a19

114. dUTP transport via ADP antiport (DNDPt42m)
   adp c10h12n5o10p2 [mitochondrion] + dutp c9h11n2o14p3 [cytosol] => adp c10h12n5o10p2 [cytosol] + dutp c9h11n2o14p3 [mitochondrion]
   Genes: Slc25a19

115. dUTP transport via ATP antiport (DNDPt43m)
   atp c10h12n5o13p3 [mitochondrion] + dutp c9h11n2o14p3 [cytosol] => atp c10h12n5o13p3 [cytosol] + dutp c9h11n2o14p3 [mitochondrion]
   Genes: Slc25a19

116. dTTP transport via ATP antiport (DNDPt44m)
   atp c10h12n5o13p3 [mitochondrion] + dttp c10h13n2o14p3 [cytosol] => atp c10h12n5o13p3 [cytosol] + dttp c10h13n2o14p3 [mitochondrion]
   Genes: Slc25a19

117. dTTP transport via ADP antiport (DNDPt45m)
   adp c10h12n5o10p2 [mitochondrion] + dttp c10h13n2o14p3 [cytosol] => adp c10h12n5o10p2 [cytosol] + dttp c10h13n2o14p3 [mitochondrion]
   Genes: Slc25a19

118. dCTP transport via ADP antiport (DNDPt55m)
   adp c10h12n5o10p2 [mitochondrion] + dctp c9h12n3o13p3 [cytosol] => adp c10h12n5o10p2 [cytosol] + dctp c9h12n3o13p3 [mitochondrion]
   Genes: Slc25a19

119. dCTP transport via ATP antiport (DNDPt56m)
   atp c10h12n5o13p3 [mitochondrion] + dctp c9h12n3o13p3 [cytosol] => atp c10h12n5o13p3 [cytosol] + dctp c9h12n3o13p3 [mitochondrion]
   Genes: Slc25a19

120. dGTP transport via ATP antiport (DNDPt57m)
   atp c10h12n5o13p3 [mitochondrion] + dgtp c10h12n5o13p3 [cytosol] => atp c10h12n5o13p3 [cytosol] + dgtp c10h12n5o13p3 [mitochondrion]
   Genes: Slc25a19

121. dGTP transport via ADP antiport (DNDPt58m)
   adp c10h12n5o10p2 [mitochondrion] + dgtp c10h12n5o13p3 [cytosol] => adp c10h12n5o10p2 [cytosol] + dgtp c10h12n5o13p3 [mitochondrion]
   Genes: Slc25a19

122. iron (II) transport (FE2tm)
   H+ [cytosol] + iron (fe2+) [cytosol] => H+ [mitochondrion] + iron (fe2+) [mitochondrion]
   Genes: Slc25a37 or Slc25a28

123. formate mitochondrial transport (FORt2m)
   formate [mitochondrion] <=> formate [cytosol]

124. Fumarate:sulfite antiport, mitochondrial (FUMSO3tm)
   fumarate [cytosol] + sulfite [mitochondrion] <=> sulfite [cytosol] + fumarate [mitochondrion]
   Genes: Slc25a10

125. Fumarate:sulfate antiport, mitochondrial (FUMSO4tm)
   fumarate [cytosol] + sulfate [mitochondrion] <=> sulfate [cytosol] + fumarate [mitochondrion]
   Genes: Slc25a10

126. fumarate transport, mitochondrial (FUMtm)
   fumarate [cytosol] + phosphate [mitochondrion] <=> phosphate [cytosol] + fumarate [mitochondrion]
   Genes: Slc25a10

127. Fumarate:thiosulfate antiport, mitochondrial (FUMTSULtm)
   fumarate [cytosol] + thiosulfate [mitochondrion] <=> fumarate [mitochondrion] + thiosulfate [cytosol]
   Genes: Slc25a10

128. Dicarboxylate/tricarboxylate carrier (fum:succ), mitochondrial (r0821)
   fumarate [cytosol] + succinate [mitochondrion] <=> succinate [cytosol] + fumarate [mitochondrion]
   Genes: Slc25a10

129. Dicarboxylate/tricarboxylate carrier (fum:mal-L), mitochondrial (r0822)
   fumarate [cytosol] + (s)-malate(2-) [mitochondrion] <=> (s)-malate(2-) [cytosol] + fumarate [mitochondrion]
   Genes: Slc25a10

130. alpha-ketoglutarate/malate transporter (AKGMALtm)
   2-oxoglutarate [mitochondrion] + (s)-malate(2-) [cytosol] <=> 2-oxoglutarate [cytosol] + (s)-malate(2-) [mitochondrion]
   Genes: Slc25a11 or Slc25a10

131. Mitochondrial Carrier (MC) TCDB:2.A.29.7.2 (AKGACONtm)
   2-oxoglutarate [cytosol] + cis-aconitate [mitochondrion] <=> 2-oxoglutarate [mitochondrion] + cis-aconitate [cytosol]
   Genes: Slc25a1

132. Mitochondrial Carrier (MC) TCDB:2.A.29.7.2 (CITACONtm)
   cis-aconitate [cytosol] + citrate [mitochondrion] <=> citrate [cytosol] + cis-aconitate [mitochondrion]
   Genes: Slc25a1

133. Mitochondrial Carrier (MC) TCDB:2.A.29.7.2 (ICITACONtm)
   cis-aconitate [cytosol] + isocitrate [mitochondrion] <=> cis-aconitate [mitochondrion] + isocitrate [cytosol]
   Genes: Slc25a1

134. Mitochondrial Carrier (MC) TCDB:2.A.29.7.2 (MALACONtm)
   cis-aconitate [mitochondrion] + (s)-malate(2-) [cytosol] <=> cis-aconitate [cytosol] + (s)-malate(2-) [mitochondrion]
   Genes: Slc25a1

135. Mitochondrial Carrier (MC) TCDB:2.A.29.7.2 (OXAACONtm)
   cis-aconitate [mitochondrion] + oxalate [cytosol] <=> cis-aconitate [cytosol] + oxalate [mitochondrion]
   Genes: Slc25a1

136. Mitochondrial Carrier (MC) TCDB:2.A.29.7.2 (PEPACONtm)
   cis-aconitate [mitochondrion] + phosphoenolpyruvate [cytosol] <=> cis-aconitate [cytosol] + phosphoenolpyruvate [mitochondrion]
   Genes: Slc25a1

137. Mitochondrial Carrier (MC) TCDB:2.A.29.7.2 (SUCCACONtm)
   succinate [cytosol] + cis-aconitate [mitochondrion] <=> succinate [mitochondrion] + cis-aconitate [cytosol]
   Genes: Slc25a1

138. succinate transport, mitochondrial (SUCCt2m)
   succinate [cytosol] + phosphate [mitochondrion] <=> phosphate [cytosol] + succinate [mitochondrion]
   Genes: Slc25a10

139. Dicarboxylate/tricarboxylate carrier (akg:succ), mitochondrial (r0819)
   2-oxoglutarate [cytosol] + succinate [mitochondrion] <=> 2-oxoglutarate [mitochondrion] + succinate [cytosol]
   Genes: Slc25a10

140. Transport of Glutarate, Mitochondrial (GLUTAROAT3tm)
   2-oxoglutarate [mitochondrion] + glutarate [cytosol] <=> 2-oxoglutarate [cytosol] + glutarate [mitochondrion]
   Genes: Slc22a8

141. Mitochondrial Carrier (MC) TCDB:2.A.29.7.2 (r2373)
   2-oxoglutarate [cytosol] + citrate [mitochondrion] <=> 2-oxoglutarate [mitochondrion] + citrate [cytosol]
   Genes: Slc25a1

142. Mitochondrial Carrier (MC) TCDB:2.A.29.7.2 (r2377)
   2-oxoglutarate [cytosol] + cis-aconitate(3-); (1z)-prop-1-ene-1,2,3-tricarboxylat [mitochondrion] <=> 2-oxoglutarate [mitochondrion] + cis-aconitate(3-); (1z)-prop-1-ene-1,2,3-tricarboxylat [cytosol]
   Genes: Slc25a1

143. Mitochondrial Carrier (MC) TCDB:2.A.29.7.2 (r2371)
   citrate [mitochondrion] + cis-aconitate(3-); (1z)-prop-1-ene-1,2,3-tricarboxylat [cytosol] <=> citrate [cytosol] + cis-aconitate(3-); (1z)-prop-1-ene-1,2,3-tricarboxylat [mitochondrion]
   Genes: Slc25a1

144. Mitochondrial Carrier (MC) TCDB:2.A.29.7.2 (r2378)
   succinate [cytosol] + cis-aconitate(3-); (1z)-prop-1-ene-1,2,3-tricarboxylat [mitochondrion] <=> succinate [mitochondrion] + cis-aconitate(3-); (1z)-prop-1-ene-1,2,3-tricarboxylat [cytosol]
   Genes: Slc25a1

145. Mitochondrial Carrier (MC) TCDB:2.A.29.7.2 (r2379)
   (s)-malate(2-) [cytosol] + cis-aconitate(3-); (1z)-prop-1-ene-1,2,3-tricarboxylat [mitochondrion] <=> (s)-malate(2-) [mitochondrion] + cis-aconitate(3-); (1z)-prop-1-ene-1,2,3-tricarboxylat [cytosol]
   Genes: Slc25a1

146. Mitochondrial Carrier (MC) TCDB:2.A.29.7.2 (r2380)
   oxalate [cytosol] + cis-aconitate(3-); (1z)-prop-1-ene-1,2,3-tricarboxylat [mitochondrion] <=> oxalate [mitochondrion] + cis-aconitate(3-); (1z)-prop-1-ene-1,2,3-tricarboxylat [cytosol]
   Genes: Slc25a1

147. Mitochondrial Carrier (MC) TCDB:2.A.29.7.2 (r2389)
   H+ [cytosol] + 2-oxoglutarate [mitochondrion] + cis-aconitate(3-); (1z)-prop-1-ene-1,2,3-tricarboxylat [cytosol] => H+ [mitochondrion] + 2-oxoglutarate [cytosol] + cis-aconitate(3-); (1z)-prop-1-ene-1,2,3-tricarboxylat [mitochondrion]
   Genes: Slc25a1

148. Mitochondrial Carrier (MC) TCDB:2.A.29.7.2 (r2394)
   phosphoenolpyruvate [cytosol] + cis-aconitate(3-); (1z)-prop-1-ene-1,2,3-tricarboxylat [mitochondrion] <=> phosphoenolpyruvate [mitochondrion] + cis-aconitate(3-); (1z)-prop-1-ene-1,2,3-tricarboxylat [cytosol]
   Genes: Slc25a1

149. Mitochondrial Carrier (MC) TCDB:2.A.29.7.2 (r2390)
   H+ [cytosol] + succinate [mitochondrion] + cis-aconitate(3-); (1z)-prop-1-ene-1,2,3-tricarboxylat [cytosol] => H+ [mitochondrion] + succinate [cytosol] + cis-aconitate(3-); (1z)-prop-1-ene-1,2,3-tricarboxylat [mitochondrion]
   Genes: Slc25a1

150. Mitochondrial Carrier (MC) TCDB:2.A.29.2.2 (r0829)
   succinate [cytosol] + sulfate [mitochondrion] <=> succinate [mitochondrion] + sulfate [cytosol]
   Genes: Slc25a10

151. Malate:sulfate antiport, mitochondrial (MALSO4tm)
   sulfate [mitochondrion] + (s)-malate(2-) [cytosol] <=> sulfate [cytosol] + (s)-malate(2-) [mitochondrion]
   Genes: Slc25a10

152. citrate transport, mitochondrial (CITtam)
   citrate [cytosol] + (s)-malate(2-) [mitochondrion] <=> citrate [mitochondrion] + (s)-malate(2-) [cytosol]
   Genes: Slc25a1

153. citrate transport, mitochondrial (CITtbm)
   citrate [cytosol] + phosphoenolpyruvate [mitochondrion] <=> citrate [mitochondrion] + phosphoenolpyruvate [cytosol]
   Genes: Slc25a1

154. Citrate/succinate carrier, mitochondrial (r0915)
   succinate [mitochondrion] + citrate [cytosol] <=> succinate [cytosol] + citrate [mitochondrion]
   Genes: Slc25a1